One subsystem of Model Exported from COBRA Toolbox (duartetorreserick/Genome-scale_metabolic_reconstruction), a genome-scale metabolic model of an organism or community that the file does not name: 5 reactions and 10 genes.
The model file names no subsystems; reactions are grouped by the subsystem or pathway that their identifiers have in BiGG, VMH, KEGG or MetaCyc, so a group may be only a fragment of its pathway.

reaction | equation | compartment | EC | gene rule | PMID
3.1.2.14-RXN | H2O + an oleoyl-[acp] => H+ + a soluble [acyl-carrier protein] + oleate | cytosol | 3.1.2.14 | G_PHVUL.009G200200 or G_PHVUL.009G164800 or G_PHVUL.009G164200 or G_PHVUL.008G130800 or G_PHVUL.007G034100 or G_PHVUL.003G030100 or G_PHVUL.003G176200 | -
4.2.1.59-RXN | a (3R)-3-hydroxyoctanoyl-[acp] => H2O + a (2E)-oct-2-enoyl-[acp] | cytosol | 2.3.1.85, 2.3.1.86, 4.2.1.59 | G_PHVUL.002G207600 or G_PHVUL.006G207200 | -
2.3.1.180-RXN | H+ + acetyl-CoA + a malonyl-[acp] => CoA + an acetoacetyl-[acp] + CO2 | cytosol | 2.3.1.180 | G_PHVUL.008G086600 | -
4.2.1.58-RXN | a (3R)-3-hydroxybutanoyl-[acp] => H2O + a (2E)-but-2-enoyl-[acp] | cytosol | 2.3.1.85, 2.3.1.86, 4.2.1.59 | G_PHVUL.002G207600 or G_PHVUL.006G207200 | -
3.1.2.21-RXN | H2O + a dodecanoyl-[acp] => H+ + a soluble [acyl-carrier protein] + laurate | cytosol | 3.1.2.21 | G_PHVUL.003G030100 or G_PHVUL.003G176200 | -

Genes: G_PHVUL.009G200200, G_PHVUL.009G164800, G_PHVUL.009G164200, G_PHVUL.008G130800, G_PHVUL.007G034100, G_PHVUL.003G030100, G_PHVUL.003G176200, G_PHVUL.002G207600, G_PHVUL.006G207200, G_PHVUL.008G086600

Subsystem: Fatty acid biosynthesis